Mevalonate Branch of Isoprenoid Biosynthesis in Streptococcus pyogenes M1 GAS
Subsystem of Streptococcus pyogenes M1 GAS SEED model (ModelSEED/ProjectNotebooks), a genome-scale metabolic model of Streptococcus pyogenes M1 GAS. It holds 9 reactions and 8 genes.

reaction | equation | compartment | EC | gene rule | PMID
(S)-3-Hydroxy-3-methylglutaryl-CoA acetoacetyl-CoA-lyase | H2O + Acetyl-CoA + Acetoacetyl-CoA -> CoA + H+ + HMG-CoA | cytosol | 2.3.3.10 | peg.657 | -
(R)-Mevalonate:NADP+ oxidoreductase (CoA acylating) | 2 NADPH + 2 H+ + HMG-CoA -> 2 NADP + CoA + Mevalonic acid | cytosol | 1.1.1.34 | peg.656 | -
ATP:(R)-mevalonate 5-phosphotransferase | ATP + Mevalonic acid <-> ADP + 5-phosphomevalonate | cytosol | 2.7.1.36 | peg.1761 | -
ATP:(R)-5-phosphomevalonate phosphotransferase | ATP + 5-phosphomevalonate <-> ADP + 5-diphosphomevalonate | cytosol | 2.7.4.2 | peg.654 | -
ATP:(R)-5-diphosphomevalonate carboxy-lyase (dehydrating) | ATP + 5-diphosphomevalonate -> ADP + Phosphate + CO2 + Isopentenyldiphosphate | cytosol | 4.1.1.33 | peg.653 | -
Isopentenyl-diphosphate delta3-delta2-isomerase | Isopentenyldiphosphate <-> DMAPP | cytosol | 5.3.3.2 | peg.655 | -
di-trans,poly-cis-Decaprenyl-diphosphate:isopentenyl-diphosphate | 7 Isopentenyldiphosphate + trans,trans,cis-Geranylgeranyl diphosphate -> 7 PPi + Bactoprenyl diphosphate | cytosol | 2.5.1.31 | peg.1514 | -
Farnesyl diphosphate:Isopentenyl diphosphate farnesyl transferase | Isopentenyldiphosphate + Farnesyldiphosphate -> PPi + trans,trans,cis-Geranylgeranyl diphosphate | cytosol | 2.5.1.- | peg.1514 | -
ATP: 4-(Cytidine 5'-diphospho)-2-C-methyl-D-erythritol | ATP + 4--cytidine5-diphospho-2-C-methyl-D-erythritol <-> ADP + 2-phospho-4--cytidine5-diphospho-2-C-methyl-D-erythritol | cytosol | 2.7.1.148 | peg.1699 | -

Genes: peg.657, peg.1699, peg.655, peg.1514, peg.654, peg.1761, peg.653, peg.656